A KEGG organism pathway
Organism: Streptomyces platensis (Prokaryotes > Bacteria > Actinomycetota > Streptomyces)
The steps and any description are KEGG's general ones. This genome's genes are matched to them by orthology.
Only part of this genome's gene assignments is listed here. (part 1 of 2)

[Reaction sequence 1]
1. L-Glutamyl-tRNA(Glu) => (S)-4-Amino-5-oxopentanoate. L-Glutamyl-tRNA(Glu) + NADPH + H+ <=> (S)-4-Amino-5-oxopentanoate + tRNA(Glu) + NADP+ (R04109, EC 1.2.1.70). Catalysed by glutamyl-tRNA reductase: CP981_18135.
2. (S)-4-Amino-5-oxopentanoate => 5-Aminolevulinate. 5-Aminolevulinate <=> (S)-4-Amino-5-oxopentanoate (R02272, EC 5.4.3.8). Catalysed by glutamate-1-semialdehyde 2,1-aminomutase: hemL (CP981_18010).
3. 5-Aminolevulinate => Porphobilinogen. 2 5-Aminolevulinate <=> Porphobilinogen + 2 H2O (R00036, EC 4.2.1.24). Catalysed by porphobilinogen synthase: hemB (CP981_18120).
4. Porphobilinogen => Hydroxymethylbilane. 4 Porphobilinogen + H2O <=> Hydroxymethylbilane + 4 Ammonia (R00084, EC 2.5.1.61). Catalysed by hydroxymethylbilane synthase: hemC (CP981_01000), CP981_18130.
5. Hydroxymethylbilane => Uroporphyrinogen III. Hydroxymethylbilane <=> Uroporphyrinogen III + H2O (R03165, EC 4.2.1.75). Catalysed by uroporphyrinogen-III synthase: CP981_15020; uroporphyrinogen III methyltransferase / synthase: CP981_18125.
6. Uroporphyrinogen III => Coproporphyrinogen III. Uroporphyrinogen III <=> Coproporphyrinogen III + 4 CO2 (R03197, EC 4.1.1.37). Catalysed by uroporphyrinogen decarboxylase: hemE (CP981_29660).
7. Coproporphyrinogen III => Coproporphyrin III. Coproporphyrinogen III + 3 Oxygen <=> Coproporphyrin III + 3 Hydrogen peroxide (R04178, EC 1.3.3.15). Catalysed by protoporphyrinogen/coproporphyrinogen III oxidase: hemG (CP981_29680).
8. Coproporphyrin III => Fe-coproporphyrin III. Fe-coproporphyrin III + 2 H+ <=> Coproporphyrin III + Fe2+ (R11329, EC 4.99.1.9). Catalysed by protoporphyrin/coproporphyrin ferrochelatase: CP981_28925.
9. Fe-coproporphyrin III => Heme. Fe-coproporphyrin III + 2 Hydrogen peroxide <=> Heme + 2 CO2 + 4 H2O (R11522, EC 1.3.98.5). Catalysed by hydrogen peroxide-dependent heme synthase: CP981_29685.

[Reaction sequence 2]
1. L-Aspartate => Iminoaspartate. L-Aspartate + Oxygen <=> Iminoaspartate + Hydrogen peroxide (R00481, EC 1.4.3.16). Catalysed by L-aspartate oxidase: CP981_22135. Alternatively: L-Aspartate + NAD+ <=> Iminoaspartate + NADH + H+ (R07410, EC 1.4.1.21). Catalysed by aspartate dehydrogenase: CP981_04330. Alternatively: L-Aspartate + NADP+ <=> Iminoaspartate + NADPH + H+ (R07407, EC 1.4.1.21). Catalysed by aspartate dehydrogenase: CP981_04330.
2. Iminoaspartate => Quinolinate. Quinolinate + 2 H2O + Orthophosphate <=> Iminoaspartate + Glycerone phosphate (R04292, EC 2.5.1.72). Catalysed by quinolinate synthase: nadA (CP981_10705).
3. Quinolinate => Nicotinate D-ribonucleotide. Nicotinate D-ribonucleotide + Diphosphate + CO2 <=> Quinolinate + 5-Phospho-alpha-D-ribose 1-diphosphate (R03348, EC 2.4.2.19). Catalysed by nicotinate-nucleotide pyrophosphorylase (carboxylating): CP981_22140.
4. Nicotinate D-ribonucleotide => Deamino-NAD+. ATP + Nicotinate D-ribonucleotide <=> Diphosphate + Deamino-NAD+ (R03005, EC 2.7.7.18). Catalysed by nicotinate-nucleotide adenylyltransferase: CP981_13270.
5. Deamino-NAD+ => NAD+. ATP + Deamino-NAD+ + Ammonia <=> AMP + Diphosphate + NAD+ (R00189, EC 6.3.1.5). Catalysed by NAD+ synthase: CP981_27090. Alternatively: ATP + Deamino-NAD+ + L-Glutamine + H2O <=> AMP + Diphosphate + NAD+ + L-Glutamate (R00257, EC 6.3.5.1). Catalysed by NAD+ synthase (glutamine-hydrolysing): CP981_11275.

[Reaction sequence 3]
1. L-Glutamyl-tRNA(Glu) => (S)-4-Amino-5-oxopentanoate. Reaction R04109 (CP981_18135), as in step 1 of reaction sequence 1.
2. (S)-4-Amino-5-oxopentanoate => 5-Aminolevulinate. Reaction R02272 (hemL), as in step 2 of reaction sequence 1.
3. 5-Aminolevulinate => Porphobilinogen. Reaction R00036 (hemB), as in step 3 of reaction sequence 1.
4. Porphobilinogen => Hydroxymethylbilane. Reaction R00084 (hemC, CP981_18130), as in step 4 of reaction sequence 1.
5. Hydroxymethylbilane => Uroporphyrinogen III. Reaction R03165 (CP981_15020, CP981_18125), as in step 5 of reaction sequence 1.
6. Uroporphyrinogen III => Precorrin 2. 2 S-Adenosyl-L-methionine + Uroporphyrinogen III <=> 2 S-Adenosyl-L-homocysteine + Precorrin 2 (R03194, EC 2.1.1.107). Catalysed by uroporphyrin-III C-methyltransferase / precorrin-2 dehydrogenase / sirohydrochlorin ferrochelatase: cobA (CP981_07440); uroporphyrinogen III methyltransferase / synthase: CP981_18125.
7. Precorrin 2 => Sirohydrochlorin. Precorrin 2 + NAD+ <=> Sirohydrochlorin + NADH + H+ (R03947, EC 1.3.1.76). Catalysed by uroporphyrin-III C-methyltransferase / precorrin-2 dehydrogenase / sirohydrochlorin ferrochelatase: cobA.
8. Sirohydrochlorin => Siroheme. Siroheme + 2 H+ <=> Fe2+ + Sirohydrochlorin (R02864, EC 4.99.1.4). Catalysed by uroporphyrin-III C-methyltransferase / precorrin-2 dehydrogenase / sirohydrochlorin ferrochelatase: cobA.

[Reaction sequence 4]
1. Chorismate => 3-[(1-Carboxyvinyl)oxy]benzoate. Chorismate <=> 3-[(1-Carboxyvinyl)oxy]benzoate + H2O (R10666, EC 4.2.1.151). Catalysed by chorismate dehydratase: CP981_17880.
2. 3-[(1-Carboxyvinyl)oxy]benzoate => 6-Amino-6-deoxyfutalosine. S-Adenosyl-L-methionine + 3-[(1-Carboxyvinyl)oxy]benzoate + H2O <=> 6-Amino-6-deoxyfutalosine + L-Methionine + HCO3- (R10667, EC 2.5.1.120). Catalysed by aminodeoxyfutalosine synthase: mqnE (CP981_17925).
3. 6-Amino-6-deoxyfutalosine => Futalosine. 6-Amino-6-deoxyfutalosine + H2O <=> Futalosine + Ammonia (R10695, EC 3.5.4.40). Catalysed by aminodeoxyfutalosine deaminase: CP981_28060.
4. Futalosine => Dehypoxanthine futalosine. Futalosine + H2O <=> Dehypoxanthine futalosine + Hypoxanthine (R08587, EC 3.2.2.26). Catalysed by futalosine hydrolase: CP981_23285.
5. Dehypoxanthine futalosine => Cyclic dehypoxanthine futalosine. Dehypoxanthine futalosine + S-Adenosyl-L-methionine <=> Cyclic dehypoxanthine futalosine + 5'-Deoxyadenosine + L-Methionine (R08588, EC 1.21.98.1). Catalysed by cyclic dehypoxanthinyl futalosine synthase: mqnC (CP981_17870).
6. Cyclic dehypoxanthine futalosine => 1,4-Dihydroxy-6-naphthoate. Cyclic dehypoxanthine futalosine <=> 1,4-Dihydroxy-6-naphthoate + Glycerone (R08589, EC 4.1.99.29). Catalysed by 5,8-dihydroxy-2-naphthoate synthase: CP981_23280.

[Reaction sequence 5]
1. UMP <=> UDP. ATP + UMP <=> ADP + UDP (R00158, EC 2.7.4.22). Catalysed by uridylate kinase: CP981_27950.
2. UDP <=> UTP. ATP + UDP <=> ADP + UTP (R00156, EC 2.7.4.6). Catalysed by nucleoside-diphosphate kinase: CP981_13385.
3. UTP => CTP. ATP + UTP + Ammonia <=> ADP + Orthophosphate + CTP (R00571, EC 6.3.4.2). Catalysed by CTP synthase: CP981_08790. Alternatively: ATP + UTP + L-Glutamine + H2O <=> ADP + Orthophosphate + CTP + L-Glutamate (R00573, EC 6.3.4.2). Catalysed by CTP synthase: CP981_08790.
4. CTP <=> CDP. ATP + CDP <=> ADP + CTP (R00570, EC 2.7.4.6). Catalysed by nucleoside-diphosphate kinase: CP981_13385.

[Reaction sequence 6]
1. Pantothenate => D-4'-Phosphopantothenate. ATP + Pantothenate <=> ADP + D-4'-Phosphopantothenate (R03018, EC 2.7.1.33). Catalysed by type I pantothenate kinase: CP981_17180; type III pantothenate kinase: CP981_22145.
2. D-4'-Phosphopantothenate => (R)-4'-Phosphopantothenoyl-L-cysteine. CTP + D-4'-Phosphopantothenate + L-Cysteine <=> CMP + Diphosphate + (R)-4'-Phosphopantothenoyl-L-cysteine (R04231, EC 6.3.2.5). Catalysed by phosphopantothenoylcysteine decarboxylase / phosphopantothenate---cysteine ligase: coaBC (CP981_07025).
3. (R)-4'-Phosphopantothenoyl-L-cysteine => Pantetheine 4'-phosphate. (R)-4'-Phosphopantothenoyl-L-cysteine <=> Pantetheine 4'-phosphate + CO2 (R03269, EC 4.1.1.36). Catalysed by phosphopantothenoylcysteine decarboxylase / phosphopantothenate---cysteine ligase: coaBC.
4. Pantetheine 4'-phosphate => Dephospho-CoA. ATP + Pantetheine 4'-phosphate <=> Diphosphate + Dephospho-CoA (R03035, EC 2.7.7.3). Catalysed by pantetheine-phosphate adenylyltransferase: CP981_27730.
5. Dephospho-CoA => CoA. ATP + Dephospho-CoA <=> ADP + CoA (R00130, EC 2.7.1.24). Catalysed by dephospho-CoA kinase: CP981_09800.

[Reaction sequence 7]
1. Pimeloyl-[acyl-carrier protein] => 8-Amino-7-oxononanoate. Pimeloyl-[acyl-carrier protein] + L-Alanine <=> 8-Amino-7-oxononanoate + Acyl-carrier protein + CO2 (R10124, EC 2.3.1.47). Catalysed by 8-amino-7-oxononanoate synthase: CP981_35380.
2. New starting compound: Pimeloyl-CoA => 8-Amino-7-oxononanoate. Pimeloyl-CoA + L-Alanine <=> 8-Amino-7-oxononanoate + CoA + CO2 (R03210, EC 2.3.1.47). Catalysed by 8-amino-7-oxononanoate synthase: CP981_35380.
3. 8-Amino-7-oxononanoate => 7,8-Diaminononanoate. S-Adenosyl-L-methionine + 8-Amino-7-oxononanoate <=> S-Adenosyl-4-methylthio-2-oxobutanoate + 7,8-Diaminononanoate (R03231, EC 2.6.1.62). Catalysed by adenosylmethionine---8-amino-7-oxononanoate aminotransferase: CP981_35370.
4. 7,8-Diaminononanoate => Dethiobiotin. ATP + 7,8-Diaminononanoate + CO2 <=> ADP + Orthophosphate + Dethiobiotin (R03182, EC 6.3.3.3). Catalysed by dethiobiotin synthetase: bioD (CP981_35365).
5. Dethiobiotin => Biotin. Dethiobiotin + Sulfur donor + 2 S-Adenosyl-L-methionine + 2 e- + 2 H+ <=> Biotin + 2 L-Methionine + 2 5'-Deoxyadenosine (R01078, EC 2.8.1.6). Catalysed by biotin synthase: bioB (CP981_35375).

[Reaction sequence 8]
1. IMP => N6-(1,2-Dicarboxyethyl)-AMP. GTP + IMP + L-Aspartate <=> GDP + Orthophosphate + N6-(1,2-Dicarboxyethyl)-AMP (R01135, EC 6.3.4.4). Catalysed by adenylosuccinate synthase: CP981_18540.
2. N6-(1,2-Dicarboxyethyl)-AMP => AMP. N6-(1,2-Dicarboxyethyl)-AMP <=> Fumarate + AMP (R01083, EC 4.3.2.2). Catalysed by adenylosuccinate lyase: CP981_35140.
3. AMP => ADP. ATP + AMP <=> 2 ADP (R00127, EC 2.7.4.3). Catalysed by adenylate kinase: CP981_17260.
4. ADP => ATP. ATP + NDP <=> ADP + Nucleoside triphosphate (R00331, EC 2.7.4.6). Catalysed by nucleoside-diphosphate kinase: CP981_13385.

[Reaction sequence 9]
1. Octanoyl-[acp] => [Lipoyl-carrier protein E2]-N6-octanoyl-L-lysine. Octanoyl-[acp] + Lipoyl-carrier protein E2 <=> [Lipoyl-carrier protein E2]-N6-octanoyl-L-lysine + Acyl-carrier protein (R12427, EC 2.3.1.181). Catalysed by lipoyl(octanoyl) transferase: lipB (CP981_10850).
2. [Lipoyl-carrier protein E2]-N6-octanoyl-L-lysine => Enzyme N6-(dihydrolipoyl)lysine. [Lipoyl-carrier protein E2]-N6-octanoyl-L-lysine + [Fe-S] cluster scaffold protein carrying a [4Fe-4S]2+ cluster + 2 S-Adenosyl-L-methionine + 2 Reduced [2Fe-2S] ferredoxin + 8 H+ <=> Enzyme N6-(dihydrolipoyl)lysine + [Fe-S] cluster scaffold protein + 2 Hydrogen sulfide + 4 Fe2+ + 2 L-Methionine + 2 5'-Deoxyadenosine + 2 Oxidized [2Fe-2S] ferredoxin (R12423, EC 2.8.1.8). Catalysed by lipoyl synthase: lipA (CP981_10855).
3. From the substrate of step 1: Octanoyl-[acp] => [Glycine cleavage system H]-N6-octanoyl-L-lysine. Octanoyl-[acp] + Glycine cleavage system H <=> [Glycine cleavage system H]-N6-octanoyl-L-lysine + Acyl-carrier protein (R12428, EC 2.3.1.181). Catalysed by lipoyl(octanoyl) transferase: lipB.
4. [Glycine cleavage system H]-N6-octanoyl-L-lysine => Dihydrolipoylprotein. [Glycine cleavage system H]-N6-octanoyl-L-lysine + [Fe-S] cluster scaffold protein carrying a [4Fe-4S]2+ cluster + 2 S-Adenosyl-L-methionine + 2 Reduced [2Fe-2S] ferredoxin + 8 H+ <=> Dihydrolipoylprotein + [Fe-S] cluster scaffold protein + 2 Hydrogen sulfide + 4 Fe2+ + 2 L-Methionine + 2 5'-Deoxyadenosine + 2 Oxidized [2Fe-2S] ferredoxin (R12424, EC 2.8.1.8). Catalysed by lipoyl synthase: lipA.

[Reaction sequence 10 (genes listed for only part of it)]
1. Uroporphyrinogen III => Precorrin 2. Reaction R03194 (cobA, CP981_18125), as in step 6 of reaction sequence 3.
2. Precorrin 2 => Sirohydrochlorin. Reaction R03947 (cobA), as in step 7 of reaction sequence 3.
3. Sirohydrochlorin => Cobalt-sirohydrochlorin. Sirohydrochlorin + Cobalt ion <=> Cobalt-sirohydrochlorin + 2 H+ (R05807, EC 4.99.1.3). Catalysed by sirohydrochlorin cobaltochelatase: CP981_09325.
4. Cobalt-sirohydrochlorin => Cobalt-factor III. Cobalt-sirohydrochlorin + S-Adenosyl-L-methionine <=> Cobalt-factor III + S-Adenosyl-L-homocysteine (R05808, EC 2.1.1.151). Catalysed by precorrin-2 C20-methyltransferase / precorrin-3B C17-methyltransferase: CP981_19055.
5. Cobalt-factor III => Cobalt-precorrin 4. Reaction R11580.
6. Cobalt-precorrin 4 => Cobalt-precorrin 5A. Cobalt-precorrin 4 + S-Adenosyl-L-methionine <=> Cobalt-precorrin 5A + S-Adenosyl-L-homocysteine (R05810, EC 2.1.1.271). Catalysed by precorrin-4/cobalt-precorrin-4 C11-methyltransferase: cobM (CP981_19105).
7. Cobalt-precorrin 5A => Cobalt-precorrin 5B. Reaction R07772.
8. Cobalt-precorrin 5B => Cobalt-precorrin 6. Cobalt-precorrin 5B + S-Adenosyl-L-methionine <=> Cobalt-precorrin 6 + S-Adenosyl-L-homocysteine (R07773, EC 2.1.1.195). Catalysed by cobalt-precorrin-5B (C1)-methyltransferase: CP981_19090.
9. Cobalt-precorrin 6 => Cobalt-dihydro-precorrin 6. Cobalt-precorrin 6 + NADH + H+ <=> Cobalt-dihydro-precorrin 6 + NAD+ (R05812, EC 1.3.1.106). Catalysed by precorrin-6A/cobalt-precorrin-6A reductase: CP981_19085.
10. Cobalt-dihydro-precorrin 6 => Cobalt-precorrin 7. Cobalt-dihydro-precorrin 6 + S-Adenosyl-L-methionine <=> Cobalt-precorrin 7 + S-Adenosyl-L-homocysteine + CO2 (R07774, EC 2.1.1.196). Catalysed by precorrin-6B C5,15-methyltransferase / cobalt-precorrin-6B C5,C15-methyltransferase: cbiE (CP981_07450), cbiE (CP981_19110).
11. Cobalt-precorrin 7 => Cobalt-precorrin 8. Cobalt-precorrin 7 + S-Adenosyl-L-methionine <=> Cobalt-precorrin 8 + S-Adenosyl-L-homocysteine (R07775, EC 2.1.1.289). Catalysed by precorrin-6B C5,15-methyltransferase / cobalt-precorrin-6B C5,C15-methyltransferase: cbiE.
12. Cobalt-precorrin 8 <=> Cobyrinate (R05814, EC 5.4.99.60). Catalysed by precorrin-8X/cobalt-precorrin-8 methylmutase: CP981_19050.
13. Cobyrinate => Cob(II)yrinate a,c diamide. Cobyrinate + 2 L-Glutamine + 2 ATP + 2 H2O <=> Cob(II)yrinate a,c diamide + 2 L-Glutamate + 2 ADP + 2 Orthophosphate (R05815, EC 6.3.5.11). Catalysed by cobyrinic acid a,c-diamide synthase: CP981_09315.

[Reaction sequence 11 (genes listed for only part of it)]
1. Uroporphyrinogen III => Precorrin 2. Reaction R03194 (cobA, CP981_18125), as in step 6 of reaction sequence 3.
2. Precorrin 2 => Precorrin 3A. S-Adenosyl-L-methionine + Precorrin 2 <=> S-Adenosyl-L-homocysteine + Precorrin 3A + H+ (R03948, EC 2.1.1.130). Catalysed by precorrin-2 C20-methyltransferase / precorrin-3B C17-methyltransferase: CP981_19055.
3. Precorrin 3A => Precorrin 3B. Precorrin 3A + Oxygen + NADH + H+ <=> Precorrin 3B + NAD+ + H2O (R05217, EC 1.14.13.83). Catalysed by precorrin-3B synthase: CP981_19045.
4. Precorrin 3B => Precorrin 4. S-Adenosyl-L-methionine + Precorrin 3B <=> S-Adenosyl-L-homocysteine + Precorrin 4 (R05180, EC 2.1.1.131). Catalysed by precorrin-2 C20-methyltransferase / precorrin-3B C17-methyltransferase: CP981_19055.
5. Precorrin 4 => Precorrin 5. S-Adenosyl-L-methionine + Precorrin 4 <=> S-Adenosyl-L-homocysteine + Precorrin 5 (R05181, EC 2.1.1.133). Catalysed by precorrin-4/cobalt-precorrin-4 C11-methyltransferase: cobM.
6. Precorrin 5 => Precorrin 6X. Reaction R05219.
7. Precorrin 6X => Precorrin 6Y. Precorrin 6Y + NADP+ <=> Precorrin 6X + NADPH + H+ (R05150, EC 1.3.1.54). Catalysed by precorrin-6A/cobalt-precorrin-6A reductase: CP981_19085.
8. Precorrin 6Y => Precorrin 8X. 2 S-Adenosyl-L-methionine + Precorrin 6Y <=> 2 S-Adenosyl-L-homocysteine + Precorrin 8X + CO2 (R05149, EC 2.1.1.132). Catalysed by precorrin-6B C5,15-methyltransferase / cobalt-precorrin-6B C5,C15-methyltransferase: cbiE.
9. Precorrin 8X <=> Hydrogenobyrinate (R05177, EC 5.4.99.61). Catalysed by precorrin-8X/cobalt-precorrin-8 methylmutase: CP981_19050.
10. Hydrogenobyrinate => Hydrogenobyrinate a,c diamide. Hydrogenobyrinate + 2 L-Glutamine + 2 ATP + 2 H2O <=> Hydrogenobyrinate a,c diamide + 2 Orthophosphate + 2 L-Glutamate + 2 ADP (R05224, EC 6.3.5.9). Catalysed by cobyrinic acid a,c-diamide synthase: CP981_09315.
11. Hydrogenobyrinate a,c diamide => Cob(II)yrinate a,c diamide. Hydrogenobyrinate a,c diamide + Cobalt ion + ATP + H2O <=> Cob(II)yrinate a,c diamide + Orthophosphate + ADP + H+ (R05227, EC 6.6.1.2). Catalysed by cobaltochelatase CobN: cobN (CP981_19040).

[Reaction sequence 12 (genes listed for only part of it)]
1. L-Glutamate => L-Glutamyl-tRNA(Glu). tRNA(Glu) + L-Glutamate + ATP <=> L-Glutamyl-tRNA(Glu) + Diphosphate + AMP (R05578, EC 6.1.1.17). Catalysed by glutamyl-tRNA synthetase: CP981_27600.
2. L-Glutamyl-tRNA(Glu) => (S)-4-Amino-5-oxopentanoate. Reaction R04109 (CP981_18135), as in step 1 of reaction sequence 1.
3. (S)-4-Amino-5-oxopentanoate => 5-Aminolevulinate. Reaction R02272 (hemL), as in step 2 of reaction sequence 1.
4. 5-Aminolevulinate => Porphobilinogen. Reaction R00036 (hemB), as in step 3 of reaction sequence 1.
5. Porphobilinogen => Hydroxymethylbilane. Reaction R00084 (hemC, CP981_18130), as in step 4 of reaction sequence 1.
6. Hydroxymethylbilane => Uroporphyrinogen III. Reaction R03165 (CP981_15020, CP981_18125), as in step 5 of reaction sequence 1.
7. Uroporphyrinogen III => Coproporphyrinogen III. Reaction R03197 (hemE), as in step 6 of reaction sequence 1.
8. Coproporphyrinogen III => Protoporphyrinogen IX. Reaction R03220 or R06895.
9. Protoporphyrinogen IX => Protoporphyrin. Protoporphyrinogen IX + 3 Oxygen <=> Protoporphyrin + 3 Hydrogen peroxide (R03222, EC 1.3.3.4). Catalysed by protoporphyrinogen/coproporphyrinogen III oxidase: hemG.
10. Protoporphyrin => Heme. Protoporphyrin + Fe2+ <=> Heme + 2 H+ (R00310, EC 4.98.1.1). Catalysed by protoporphyrin/coproporphyrin ferrochelatase: CP981_28925.

[Reaction sequence 13 (genes listed for only part of it)]
1. GTP => 2,5-Diamino-6-(5-phospho-D-ribosylamino)pyrimidin-4(3H)-one. GTP + 4 H2O <=> Formate + 2,5-Diamino-6-(5-phospho-D-ribosylamino)pyrimidin-4(3H)-one + 2 Orthophosphate (R00425, EC 3.5.4.25). Catalysed by GTP cyclohydrolase II: ribA (CP981_03995), ribA (CP981_36405); 3,4-dihydroxy 2-butanone 4-phosphate synthase / GTP cyclohydrolase II: ribA (CP981_03995), CP981_06870.
2. 2,5-Diamino-6-(5-phospho-D-ribosylamino)pyrimidin-4(3H)-one => 5-Amino-6-(5'-phosphoribosylamino)uracil. 2,5-Diamino-6-(5-phospho-D-ribosylamino)pyrimidin-4(3H)-one + H2O <=> 5-Amino-6-(5'-phosphoribosylamino)uracil + Ammonia (R03459, EC 3.5.4.26). Catalysed by diaminohydroxyphosphoribosylaminopyrimidine deaminase / 5-amino-6-(5-phosphoribosylamino)uracil reductase: CP981_04005, ribD (CP981_06885), ribD (CP981_36410).
3. 5-Amino-6-(5'-phosphoribosylamino)uracil => 5-Amino-6-(5'-phospho-D-ribitylamino)uracil. 5-Amino-6-(5'-phospho-D-ribitylamino)uracil + NADP+ <=> 5-Amino-6-(5'-phosphoribosylamino)uracil + NADPH + H+ (R03458, EC 1.1.1.193). Catalysed by diaminohydroxyphosphoribosylaminopyrimidine deaminase / 5-amino-6-(5-phosphoribosylamino)uracil reductase: CP981_04005, ribD.
4. 5-Amino-6-(5'-phospho-D-ribitylamino)uracil => 5-Amino-6-(1-D-ribitylamino)uracil. Reaction R07280.
5. New starting compound: D-Ribulose 5-phosphate => L-3,4-Dihydroxybutan-2-one 4-phosphate. D-Ribulose 5-phosphate <=> L-3,4-Dihydroxybutan-2-one 4-phosphate + Formate (R07281, EC 4.1.99.12). Catalysed by 3,4-dihydroxy 2-butanone 4-phosphate synthase / GTP cyclohydrolase II: ribA, CP981_06870.
6. 5-Amino-6-(1-D-ribitylamino)uracil + L-3,4-Dihydroxybutan-2-one 4-phosphate => 6,7-Dimethyl-8-(D-ribityl)lumazine. 5-Amino-6-(1-D-ribitylamino)uracil + L-3,4-Dihydroxybutan-2-one 4-phosphate <=> 6,7-Dimethyl-8-(D-ribityl)lumazine + 2 H2O + Orthophosphate (R04457, EC 2.5.1.78). Catalysed by 6,7-dimethyl-8-ribityllumazine synthase: CP981_06865.
7. 6,7-Dimethyl-8-(D-ribityl)lumazine => Riboflavin. 2 6,7-Dimethyl-8-(D-ribityl)lumazine <=> Riboflavin + 5-Amino-6-(1-D-ribitylamino)uracil (R00066, EC 2.5.1.9). Catalysed by riboflavin synthase: CP981_06880.
8. Riboflavin => FMN. ATP + Riboflavin <=> ADP + FMN (R00549, EC 2.7.1.26). Catalysed by riboflavin kinase / FMN adenylyltransferase: CP981_28215.
9. FMN => FAD. ATP + FMN <=> Diphosphate + FAD (R00161, EC 2.7.7.2). Catalysed by riboflavin kinase / FMN adenylyltransferase: CP981_28215.

[Reaction sequence 14 (genes listed for only part of it)]
1. Cob(II)yrinate a,c diamide => Adenosyl cobyrinate a,c diamide. 2 ATP + 2 Cob(II)yrinate a,c diamide + [Reduced NADPH---hemoprotein reductase] <=> 2 Triphosphate + 2 Adenosyl cobyrinate a,c diamide + [Oxidized NADPH---hemoprotein reductase] (R12184, EC 2.5.1.17). Catalysed by cob(I)alamin adenosyltransferase: CP981_26670; cob(I)alamin adenosyltransferase: cobO (CP981_09310).
2. Adenosyl cobyrinate a,c diamide => Adenosyl cobyrinate hexaamide. Adenosyl cobyrinate a,c diamide + 4 L-Glutamine + 4 ATP + 4 H2O <=> Adenosyl cobyrinate hexaamide + 4 L-Glutamate + 4 Orthophosphate + 4 ADP (R05225, EC 6.3.5.10). Catalysed by adenosylcobyric acid synthase: CP981_09300.
3. Adenosyl cobyrinate hexaamide => Adenosyl cobinamide. Reaction R07302.
4. Adenosyl cobinamide => Adenosyl cobinamide phosphate. Adenosyl cobinamide + ATP <=> Adenosyl cobinamide phosphate + ADP (R05221, EC 2.7.1.156). Catalysed by adenosylcobinamide kinase / adenosylcobinamide-phosphate guanylyltransferase: CP981_10755. Alternatively: Adenosyl cobinamide + GTP <=> Adenosyl cobinamide phosphate + GDP (R06558, EC 2.7.1.156). Catalysed by adenosylcobinamide kinase / adenosylcobinamide-phosphate guanylyltransferase: CP981_10755.
5. Adenosyl cobinamide phosphate => Adenosine-GDP-cobinamide. Adenosyl cobinamide phosphate + GTP <=> Adenosine-GDP-cobinamide + Diphosphate (R05222, EC 2.7.7.62). Catalysed by adenosylcobinamide kinase / adenosylcobinamide-phosphate guanylyltransferase: CP981_10755.

This pathway is Biosynthesis of cofactors - Streptomyces platensis.
KEGG pathway spla01240
Class: Pathway map
